miBC2022_Pumilibacter_muris_CLA_AA_M08-draft (thh32/MiMiC2): protocatechuate degradation I (meta-cleavage pathway)
Organism: an organism or community that the file does not name
3 reactions and 3 genes.

- H+ + Oxaloacetate => CO2 + Pyruvate in the cytosol. oxaloacetate carboxy-lyase (pyruvate-forming) (EC 4.1.1.112, 4.1.1.3, 7.2.4.2), encoded by (NODE_1_length_542186_cov_348.989008_399101_397722 and NODE_1_length_542186_cov_348.989008_400353_399229) or NODE_1_length_542186_cov_348.989008_77295_78383. KEGG R00217; MetaNetX MNXR102097.
- (2R)-2-hydroxy-4-oxopentanedioate <=> Pyruvate + Glyoxalate in the cytosol. D-4-Hydroxy-2-oxoglutarate glyoxylate-lyase (EC 4.1.1.112, 4.1.1.3, 7.2.4.2), encoded by NODE_1_length_542186_cov_348.989008_399101_397722 and NODE_1_length_542186_cov_348.989008_400353_399229.
- H+ + Methyloxaloacetate => CO2 + 2-Oxobutyrate in the cytosol. methyloxaloacetate carboxy-lyase (2-oxobutanoate-forming) (EC 4.1.1.112, 4.1.1.3, 7.2.4.2), encoded by NODE_1_length_542186_cov_348.989008_399101_397722 and NODE_1_length_542186_cov_348.989008_400353_399229. KEGG R00995; MetaNetX MNXR106780.